Fatty acid metabolism - Pseudoalteromonas lipolytica
KEGG pathway pdj01212
Organism: Pseudoalteromonas lipolytica (Prokaryotes > Bacteria > other Gammaproteobacteria > Pseudoalteromonas)
Derived from the reference map by orthology, which does not show that the pathway is active here.
Class: Pathway map

Fatty acid biosynthesis, elongation (module M00083, complete in this genome)
(1) Acetyl-[acyl-carrier protein] + Malonyl-[acyl-carrier protein] => Acetoacetyl-[acp]. Acetyl-[acyl-carrier protein] + Malonyl-[acyl-carrier protein] <=> Acetoacetyl-[acp] + CO2 + Acyl-carrier protein (R04355, EC 2.3.1.179, 2.3.1.41). Catalysed by 3-oxoacyl-[acyl-carrier-protein] synthase I: D0907_10650, D0907_16590; 3-oxoacyl-[acyl-carrier-protein] synthase II: D0907_09205, D0907_16605.
(2) Acetoacetyl-[acp] => (3R)-3-Hydroxybutanoyl-[acyl-carrier protein]. (3R)-3-Hydroxybutanoyl-[acyl-carrier protein] + NADP+ <=> Acetoacetyl-[acp] + NADPH + H+ (R04533, EC 1.1.1.100). Catalysed by 3-oxoacyl-[acyl-carrier protein] reductase: D0907_08030, fabG (D0907_09215), fabG (D0907_16600).
(3) (3R)-3-Hydroxybutanoyl-[acyl-carrier protein] => But-2-enoyl-[acyl-carrier protein]. (3R)-3-Hydroxybutanoyl-[acyl-carrier protein] <=> But-2-enoyl-[acyl-carrier protein] + H2O (R04428, EC 4.2.1.59). Catalysed by 3-hydroxyacyl-[acyl-carrier protein] dehydratase / trans-2-decenoyl-[acyl-carrier protein] isomerase: D0907_08115; 3-hydroxyacyl-[acyl-carrier-protein] dehydratase: fabZ (D0907_05635).
(4) But-2-enoyl-[acyl-carrier protein] => Butyryl-[acp]. Butyryl-[acp] + NAD+ <=> But-2-enoyl-[acyl-carrier protein] + NADH + H+ (R04429, EC 1.3.1.9). Catalysed by enoyl-[acyl-carrier protein] reductase / trans-2-enoyl-CoA reductase (NAD+): D0907_12405.
(5) Butyryl-[acp] + Malonyl-[acyl-carrier protein] => 3-Oxohexanoyl-[acp]. Butyryl-[acp] + Malonyl-[acyl-carrier protein] <=> 3-Oxohexanoyl-[acp] + CO2 + Acyl-carrier protein (R04952, EC 2.3.1.179, 2.3.1.41). Catalysed by 3-oxoacyl-[acyl-carrier-protein] synthase I: D0907_10650, D0907_16590; 3-oxoacyl-[acyl-carrier-protein] synthase II: D0907_09205, D0907_16605.
(6) 3-Oxohexanoyl-[acp] => (3R)-3-Hydroxyhexanoyl-[acyl-carrier protein]. (3R)-3-Hydroxyhexanoyl-[acyl-carrier protein] + NADP+ <=> 3-Oxohexanoyl-[acp] + NADPH + H+ (R04953, EC 1.1.1.100). Catalysed by 3-oxoacyl-[acyl-carrier protein] reductase: D0907_08030, fabG.
(7) (3R)-3-Hydroxyhexanoyl-[acyl-carrier protein] => trans-Hex-2-enoyl-[acp]. (3R)-3-Hydroxyhexanoyl-[acyl-carrier protein] <=> trans-Hex-2-enoyl-[acp] + H2O (R04954, EC 4.2.1.59). Catalysed by 3-hydroxyacyl-[acyl-carrier protein] dehydratase / trans-2-decenoyl-[acyl-carrier protein] isomerase: D0907_08115; 3-hydroxyacyl-[acyl-carrier-protein] dehydratase: fabZ.
(8) trans-Hex-2-enoyl-[acp] => Hexanoyl-[acp]. Hexanoyl-[acp] + NAD+ <=> trans-Hex-2-enoyl-[acp] + NADH + H+ (R04955, EC 1.3.1.9). Catalysed by enoyl-[acyl-carrier protein] reductase / trans-2-enoyl-CoA reductase (NAD+): D0907_12405.
(9) Hexanoyl-[acp] + Malonyl-[acyl-carrier protein] => 3-Oxooctanoyl-[acp]. Hexanoyl-[acp] + Malonyl-[acyl-carrier protein] <=> 3-Oxooctanoyl-[acp] + CO2 + Acyl-carrier protein (R04957, EC 2.3.1.179, 2.3.1.41). Catalysed by 3-oxoacyl-[acyl-carrier-protein] synthase I: D0907_10650, D0907_16590; 3-oxoacyl-[acyl-carrier-protein] synthase II: D0907_09205, D0907_16605.
(10) 3-Oxooctanoyl-[acp] => (3R)-3-Hydroxyoctanoyl-[acyl-carrier protein]. (3R)-3-Hydroxyoctanoyl-[acyl-carrier protein] + NADP+ <=> 3-Oxooctanoyl-[acp] + NADPH + H+ (R04536, EC 1.1.1.100). Catalysed by 3-oxoacyl-[acyl-carrier protein] reductase: D0907_08030, fabG.
(11) (3R)-3-Hydroxyoctanoyl-[acyl-carrier protein] => trans-Oct-2-enoyl-[acp]. (3R)-3-Hydroxyoctanoyl-[acyl-carrier protein] <=> trans-Oct-2-enoyl-[acp] + H2O (R04537, EC 4.2.1.59). Catalysed by 3-hydroxyacyl-[acyl-carrier protein] dehydratase / trans-2-decenoyl-[acyl-carrier protein] isomerase: D0907_08115; 3-hydroxyacyl-[acyl-carrier-protein] dehydratase: fabZ.
(12) trans-Oct-2-enoyl-[acp] => Octanoyl-[acp]. Octanoyl-[acp] + NAD+ <=> trans-Oct-2-enoyl-[acp] + NADH + H+ (R04958, EC 1.3.1.9). Catalysed by enoyl-[acyl-carrier protein] reductase / trans-2-enoyl-CoA reductase (NAD+): D0907_12405.
(13) Octanoyl-[acp] + Malonyl-[acyl-carrier protein] => 3-Oxodecanoyl-[acp]. Octanoyl-[acp] + Malonyl-[acyl-carrier protein] <=> 3-Oxodecanoyl-[acp] + CO2 + Acyl-carrier protein (R04960, EC 2.3.1.179, 2.3.1.41). Catalysed by 3-oxoacyl-[acyl-carrier-protein] synthase I: D0907_10650, D0907_16590; 3-oxoacyl-[acyl-carrier-protein] synthase II: D0907_09205, D0907_16605.
(14) 3-Oxodecanoyl-[acp] => (3R)-3-Hydroxydecanoyl-[acyl-carrier protein]. (3R)-3-Hydroxydecanoyl-[acyl-carrier protein] + NADP+ <=> 3-Oxodecanoyl-[acp] + NADPH (R04534, EC 1.1.1.100). Catalysed by 3-oxoacyl-[acyl-carrier protein] reductase: D0907_08030, fabG.
(15) (3R)-3-Hydroxydecanoyl-[acyl-carrier protein] => trans-Dec-2-enoyl-[acp]. (3R)-3-Hydroxydecanoyl-[acyl-carrier protein] <=> trans-Dec-2-enoyl-[acp] + H2O (R04535, EC 4.2.1.59). Catalysed by 3-hydroxyacyl-[acyl-carrier protein] dehydratase / trans-2-decenoyl-[acyl-carrier protein] isomerase: D0907_08115; 3-hydroxyacyl-[acyl-carrier-protein] dehydratase: fabZ.
(16) trans-Dec-2-enoyl-[acp] => Decanoyl-[acp]. Decanoyl-[acp] + NAD+ <=> trans-Dec-2-enoyl-[acp] + NADH + H+ (R04961, EC 1.3.1.9). Catalysed by enoyl-[acyl-carrier protein] reductase / trans-2-enoyl-CoA reductase (NAD+): D0907_12405.
(17) Decanoyl-[acp] + Malonyl-[acyl-carrier protein] => 3-Oxododecanoyl-[acp]. Decanoyl-[acp] + Malonyl-[acyl-carrier protein] <=> 3-Oxododecanoyl-[acp] + CO2 + Acyl-carrier protein (R04963, EC 2.3.1.179, 2.3.1.41). Catalysed by 3-oxoacyl-[acyl-carrier-protein] synthase I: D0907_10650, D0907_16590; 3-oxoacyl-[acyl-carrier-protein] synthase II: D0907_09205, D0907_16605.
(18) 3-Oxododecanoyl-[acp] => (3R)-3-Hydroxydodecanoyl-[acyl-carrier protein]. (3R)-3-Hydroxydodecanoyl-[acyl-carrier protein] + NADP+ <=> 3-Oxododecanoyl-[acp] + NADPH + H+ (R04964, EC 1.1.1.100). Catalysed by 3-oxoacyl-[acyl-carrier protein] reductase: D0907_08030, fabG.
(19) (3R)-3-Hydroxydodecanoyl-[acyl-carrier protein] => trans-Dodec-2-enoyl-[acp]. (3R)-3-Hydroxydodecanoyl-[acyl-carrier protein] <=> trans-Dodec-2-enoyl-[acp] + H2O (R04965, EC 4.2.1.59). Catalysed by 3-hydroxyacyl-[acyl-carrier protein] dehydratase / trans-2-decenoyl-[acyl-carrier protein] isomerase: D0907_08115; 3-hydroxyacyl-[acyl-carrier-protein] dehydratase: fabZ.
(20) trans-Dodec-2-enoyl-[acp] => Dodecanoyl-[acyl-carrier protein]. Dodecanoyl-[acyl-carrier protein] + NAD+ <=> trans-Dodec-2-enoyl-[acp] + NADH + H+ (R04724, EC 1.3.1.9). Catalysed by enoyl-[acyl-carrier protein] reductase / trans-2-enoyl-CoA reductase (NAD+): D0907_12405.
(21) Dodecanoyl-[acyl-carrier protein] + Malonyl-[acyl-carrier protein] => 3-Oxotetradecanoyl-[acp]. Dodecanoyl-[acyl-carrier protein] + Malonyl-[acyl-carrier protein] <=> 3-Oxotetradecanoyl-[acp] + CO2 + Acyl-carrier protein (R04726, EC 2.3.1.179, 2.3.1.41). Catalysed by 3-oxoacyl-[acyl-carrier-protein] synthase I: D0907_10650, D0907_16590; 3-oxoacyl-[acyl-carrier-protein] synthase II: D0907_09205, D0907_16605.
(22) 3-Oxotetradecanoyl-[acp] => (3R)-3-Hydroxytetradecanoyl-[acyl-carrier protein]. (3R)-3-Hydroxytetradecanoyl-[acyl-carrier protein] + NADP+ <=> 3-Oxotetradecanoyl-[acp] + NADPH + H+ (R04566, EC 1.1.1.100). Catalysed by 3-oxoacyl-[acyl-carrier protein] reductase: D0907_08030, fabG.
(23) (3R)-3-Hydroxytetradecanoyl-[acyl-carrier protein] => trans-Tetradec-2-enoyl-[acp]. (3R)-3-Hydroxytetradecanoyl-[acyl-carrier protein] <=> trans-Tetradec-2-enoyl-[acp] + H2O (R04568, EC 4.2.1.59). Catalysed by 3-hydroxyacyl-[acyl-carrier protein] dehydratase / trans-2-decenoyl-[acyl-carrier protein] isomerase: D0907_08115; 3-hydroxyacyl-[acyl-carrier-protein] dehydratase: fabZ.
(24) trans-Tetradec-2-enoyl-[acp] => Tetradecanoyl-[acp]. Tetradecanoyl-[acp] + NAD+ <=> trans-Tetradec-2-enoyl-[acp] + NADH + H+ (R04966, EC 1.3.1.9). Catalysed by enoyl-[acyl-carrier protein] reductase / trans-2-enoyl-CoA reductase (NAD+): D0907_12405.
(25) Tetradecanoyl-[acp] + Malonyl-[acyl-carrier protein] => 3-Oxohexadecanoyl-[acp]. Tetradecanoyl-[acp] + Malonyl-[acyl-carrier protein] <=> 3-Oxohexadecanoyl-[acp] + CO2 + Acyl-carrier protein (R04968, EC 2.3.1.179, 2.3.1.41). Catalysed by 3-oxoacyl-[acyl-carrier-protein] synthase I: D0907_10650, D0907_16590; 3-oxoacyl-[acyl-carrier-protein] synthase II: D0907_09205, D0907_16605.
(26) 3-Oxohexadecanoyl-[acp] => (3R)-3-Hydroxypalmitoyl-[acyl-carrier protein]. (3R)-3-Hydroxypalmitoyl-[acyl-carrier protein] + NADP+ <=> 3-Oxohexadecanoyl-[acp] + NADPH + H+ (R04543, EC 1.1.1.100). Catalysed by 3-oxoacyl-[acyl-carrier protein] reductase: D0907_08030, fabG.
(27) (3R)-3-Hydroxypalmitoyl-[acyl-carrier protein] => trans-Hexadec-2-enoyl-[acp]. (3R)-3-Hydroxypalmitoyl-[acyl-carrier protein] <=> trans-Hexadec-2-enoyl-[acp] + H2O (R04544, EC 4.2.1.59). Catalysed by 3-hydroxyacyl-[acyl-carrier protein] dehydratase / trans-2-decenoyl-[acyl-carrier protein] isomerase: D0907_08115; 3-hydroxyacyl-[acyl-carrier-protein] dehydratase: fabZ.
(28) trans-Hexadec-2-enoyl-[acp] => Hexadecanoyl-[acp]. Hexadecanoyl-[acp] + NAD+ <=> trans-Hexadec-2-enoyl-[acp] + NADH + H+ (R04969, EC 1.3.1.9). Catalysed by enoyl-[acyl-carrier protein] reductase / trans-2-enoyl-CoA reductase (NAD+): D0907_12405.

beta-Oxidation (module M00087, complete in this genome)
(1) Palmitoyl-CoA => trans-Hexadec-2-enoyl-CoA. Palmitoyl-CoA + FAD <=> trans-Hexadec-2-enoyl-CoA + FADH2 (R01279, EC 1.3.99.-). Catalysed by acyl-CoA dehydrogenase: D0907_06490, D0907_06660, D0907_16405.
(2) trans-Hexadec-2-enoyl-CoA <=> (S)-3-Hydroxyhexadecanoyl-CoA. (S)-3-Hydroxyhexadecanoyl-CoA <=> trans-Hexadec-2-enoyl-CoA + H2O (R04738, EC 4.2.1.17). Catalysed by 3-hydroxyacyl-CoA dehydrogenase / enoyl-CoA hydratase / 3-hydroxybutyryl-CoA epimerase: fadJ (D0907_05060); 3-hydroxyacyl-CoA dehydrogenase / enoyl-CoA hydratase / 3-hydroxybutyryl-CoA epimerase / enoyl-CoA isomerase: fadB (D0907_00265).
(3) (S)-3-Hydroxyhexadecanoyl-CoA <=> 3-Oxopalmitoyl-CoA. (S)-3-Hydroxyhexadecanoyl-CoA + NAD+ <=> 3-Oxopalmitoyl-CoA + NADH + H+ (R04737, EC 1.1.1.35). Catalysed by 3-hydroxyacyl-CoA dehydrogenase / enoyl-CoA hydratase / 3-hydroxybutyryl-CoA epimerase: fadJ; 3-hydroxyacyl-CoA dehydrogenase / enoyl-CoA hydratase / 3-hydroxybutyryl-CoA epimerase / enoyl-CoA isomerase: fadB.
(4) 3-Oxopalmitoyl-CoA <=> Tetradecanoyl-CoA + Acetyl-CoA. Tetradecanoyl-CoA + Acetyl-CoA <=> CoA + 3-Oxopalmitoyl-CoA (R03991, EC 2.3.1.16). Catalysed by acetyl-CoA acyltransferase: fadA (D0907_00260), fadI (D0907_05055).
(5) Tetradecanoyl-CoA => trans-Tetradec-2-enoyl-CoA. Tetradecanoyl-CoA + FAD <=> trans-Tetradec-2-enoyl-CoA + FADH2 (R03990, EC 1.3.99.-). Catalysed by acyl-CoA dehydrogenase: D0907_06490, D0907_06660, D0907_16405.
(6) trans-Tetradec-2-enoyl-CoA <=> (S)-3-Hydroxytetradecanoyl-CoA. (S)-3-Hydroxytetradecanoyl-CoA <=> trans-Tetradec-2-enoyl-CoA + H2O (R04740, EC 4.2.1.17). Catalysed by 3-hydroxyacyl-CoA dehydrogenase / enoyl-CoA hydratase / 3-hydroxybutyryl-CoA epimerase: fadJ; 3-hydroxyacyl-CoA dehydrogenase / enoyl-CoA hydratase / 3-hydroxybutyryl-CoA epimerase / enoyl-CoA isomerase: fadB.
(7) (S)-3-Hydroxytetradecanoyl-CoA <=> 3-Oxotetradecanoyl-CoA. (S)-3-Hydroxytetradecanoyl-CoA + NAD+ <=> 3-Oxotetradecanoyl-CoA + NADH (R04739, EC 1.1.1.35). Catalysed by 3-hydroxyacyl-CoA dehydrogenase / enoyl-CoA hydratase / 3-hydroxybutyryl-CoA epimerase: fadJ; 3-hydroxyacyl-CoA dehydrogenase / enoyl-CoA hydratase / 3-hydroxybutyryl-CoA epimerase / enoyl-CoA isomerase: fadB.
(8) 3-Oxotetradecanoyl-CoA <=> Lauroyl-CoA + Acetyl-CoA. Lauroyl-CoA + Acetyl-CoA <=> CoA + 3-Oxotetradecanoyl-CoA (R03858, EC 2.3.1.16). Catalysed by acetyl-CoA acyltransferase: fadA, fadI.
(9) Lauroyl-CoA => 2-trans-Dodecenoyl-CoA. Lauroyl-CoA + FAD <=> 2-trans-Dodecenoyl-CoA + FADH2 (R03857, EC 1.3.99.-). Catalysed by acyl-CoA dehydrogenase: D0907_06490, D0907_06660, D0907_16405.
(10) 2-trans-Dodecenoyl-CoA <=> (S)-3-Hydroxydodecanoyl-CoA. (S)-3-Hydroxydodecanoyl-CoA <=> 2-trans-Dodecenoyl-CoA + H2O (R04170, EC 4.2.1.17). Catalysed by 3-hydroxyacyl-CoA dehydrogenase / enoyl-CoA hydratase / 3-hydroxybutyryl-CoA epimerase: fadJ; 3-hydroxyacyl-CoA dehydrogenase / enoyl-CoA hydratase / 3-hydroxybutyryl-CoA epimerase / enoyl-CoA isomerase: fadB.
(11) (S)-3-Hydroxydodecanoyl-CoA <=> 3-Oxododecanoyl-CoA. (S)-3-Hydroxydodecanoyl-CoA + NAD+ <=> 3-Oxododecanoyl-CoA + NADH + H+ (R04741, EC 1.1.1.35). Catalysed by 3-hydroxyacyl-CoA dehydrogenase / enoyl-CoA hydratase / 3-hydroxybutyryl-CoA epimerase: fadJ; 3-hydroxyacyl-CoA dehydrogenase / enoyl-CoA hydratase / 3-hydroxybutyryl-CoA epimerase / enoyl-CoA isomerase: fadB.
(12) 3-Oxododecanoyl-CoA <=> Decanoyl-CoA + Acetyl-CoA. Decanoyl-CoA + Acetyl-CoA <=> CoA + 3-Oxododecanoyl-CoA (R04742, EC 2.3.1.16). Catalysed by acetyl-CoA acyltransferase: fadA, fadI.
(13) Decanoyl-CoA => trans-Dec-2-enoyl-CoA. Decanoyl-CoA + FAD <=> trans-Dec-2-enoyl-CoA + FADH2 (R04754, EC 1.3.99.-). Catalysed by acyl-CoA dehydrogenase: D0907_06490, D0907_06660, D0907_16405.
(14) trans-Dec-2-enoyl-CoA <=> (S)-Hydroxydecanoyl-CoA. (S)-Hydroxydecanoyl-CoA <=> trans-Dec-2-enoyl-CoA + H2O (R04744, EC 4.2.1.17). Catalysed by 3-hydroxyacyl-CoA dehydrogenase / enoyl-CoA hydratase / 3-hydroxybutyryl-CoA epimerase: fadJ; 3-hydroxyacyl-CoA dehydrogenase / enoyl-CoA hydratase / 3-hydroxybutyryl-CoA epimerase / enoyl-CoA isomerase: fadB.
(15) (S)-Hydroxydecanoyl-CoA <=> 3-Oxodecanoyl-CoA. Reaction R04743. No gene is listed for this step.
(16) 3-Oxodecanoyl-CoA <=> Octanoyl-CoA + Acetyl-CoA. Octanoyl-CoA + Acetyl-CoA <=> CoA + 3-Oxodecanoyl-CoA (R03778, EC 2.3.1.16). Catalysed by acetyl-CoA acyltransferase: fadA, fadI.
(17) Octanoyl-CoA => trans-Oct-2-enoyl-CoA. Octanoyl-CoA + FAD <=> trans-Oct-2-enoyl-CoA + FADH2 (R03777, EC 1.3.99.-). Catalysed by acyl-CoA dehydrogenase: D0907_06490, D0907_06660, D0907_16405.
(18) trans-Oct-2-enoyl-CoA <=> (S)-3-Hydroxyoctanoyl-CoA. (S)-3-Hydroxyoctanoyl-CoA <=> trans-Oct-2-enoyl-CoA + H2O (R04746, EC 4.2.1.17). Catalysed by 3-hydroxyacyl-CoA dehydrogenase / enoyl-CoA hydratase / 3-hydroxybutyryl-CoA epimerase: fadJ; 3-hydroxyacyl-CoA dehydrogenase / enoyl-CoA hydratase / 3-hydroxybutyryl-CoA epimerase / enoyl-CoA isomerase: fadB.
(19) (S)-3-Hydroxyoctanoyl-CoA <=> 3-Oxooctanoyl-CoA. (S)-3-Hydroxyoctanoyl-CoA + NAD+ <=> 3-Oxooctanoyl-CoA + NADH + H+ (R04745, EC 1.1.1.35). Catalysed by 3-hydroxyacyl-CoA dehydrogenase / enoyl-CoA hydratase / 3-hydroxybutyryl-CoA epimerase: fadJ; 3-hydroxyacyl-CoA dehydrogenase / enoyl-CoA hydratase / 3-hydroxybutyryl-CoA epimerase / enoyl-CoA isomerase: fadB.
(20) 3-Oxooctanoyl-CoA <=> Hexanoyl-CoA + Acetyl-CoA. Hexanoyl-CoA + Acetyl-CoA <=> CoA + 3-Oxooctanoyl-CoA (R04747, EC 2.3.1.16). Catalysed by acetyl-CoA acyltransferase: fadA, fadI.
(21) Hexanoyl-CoA => trans-Hex-2-enoyl-CoA. Hexanoyl-CoA + FAD <=> trans-Hex-2-enoyl-CoA + FADH2 (R04751, EC 1.3.99.-). Catalysed by acyl-CoA dehydrogenase: D0907_06490, D0907_06660, D0907_16405.
(22) trans-Hex-2-enoyl-CoA <=> (S)-Hydroxyhexanoyl-CoA. (S)-Hydroxyhexanoyl-CoA <=> trans-Hex-2-enoyl-CoA + H2O (R04749, EC 4.2.1.17). Catalysed by 3-hydroxyacyl-CoA dehydrogenase / enoyl-CoA hydratase / 3-hydroxybutyryl-CoA epimerase: fadJ; 3-hydroxyacyl-CoA dehydrogenase / enoyl-CoA hydratase / 3-hydroxybutyryl-CoA epimerase / enoyl-CoA isomerase: fadB.
(23) (S)-Hydroxyhexanoyl-CoA <=> 3-Oxohexanoyl-CoA. (S)-Hydroxyhexanoyl-CoA + NAD+ <=> 3-Oxohexanoyl-CoA + NADH + H+ (R04748, EC 1.1.1.35). Catalysed by 3-hydroxyacyl-CoA dehydrogenase / enoyl-CoA hydratase / 3-hydroxybutyryl-CoA epimerase: fadJ; 3-hydroxyacyl-CoA dehydrogenase / enoyl-CoA hydratase / 3-hydroxybutyryl-CoA epimerase / enoyl-CoA isomerase: fadB.
(24) 3-Oxohexanoyl-CoA <=> Butanoyl-CoA + Acetyl-CoA. Acetyl-CoA + Butanoyl-CoA <=> CoA + 3-Oxohexanoyl-CoA (R01177, EC 2.3.1.16, 2.3.1.9). Catalysed by acetyl-CoA C-acetyltransferase: D0907_08000; acetyl-CoA acyltransferase: fadA, fadI.
(25) Butanoyl-CoA <=> Crotonoyl-CoA. Butanoyl-CoA + FAD <=> FADH2 + Crotonoyl-CoA (R01175, EC 1.3.99.-). Catalysed by acyl-CoA dehydrogenase: D0907_06490, D0907_06660, D0907_16405.
(26) Crotonoyl-CoA <=> (S)-3-Hydroxybutanoyl-CoA. (S)-3-Hydroxybutanoyl-CoA <=> Crotonoyl-CoA + H2O (R03026, EC 4.2.1.17). Catalysed by 3-hydroxyacyl-CoA dehydrogenase / enoyl-CoA hydratase / 3-hydroxybutyryl-CoA epimerase: fadJ; 3-hydroxyacyl-CoA dehydrogenase / enoyl-CoA hydratase / 3-hydroxybutyryl-CoA epimerase / enoyl-CoA isomerase: fadB.
(27) (S)-3-Hydroxybutanoyl-CoA <=> Acetoacetyl-CoA. (S)-3-Hydroxybutanoyl-CoA + NAD+ <=> Acetoacetyl-CoA + NADH + H+ (R01975, EC 1.1.1.35). Catalysed by 3-hydroxyacyl-CoA dehydrogenase / enoyl-CoA hydratase / 3-hydroxybutyryl-CoA epimerase: fadJ; 3-hydroxyacyl-CoA dehydrogenase / enoyl-CoA hydratase / 3-hydroxybutyryl-CoA epimerase / enoyl-CoA isomerase: fadB.
(28) Acetoacetyl-CoA <=> Acetyl-CoA. 2 Acetyl-CoA <=> CoA + Acetoacetyl-CoA (R00238, EC 2.3.1.16, 2.3.1.9). Catalysed by acetyl-CoA C-acetyltransferase: D0907_08000; acetyl-CoA acyltransferase: fadA, fadI.

Fatty acid biosynthesis, initiation (module M00082, complete in this genome)
(1) Acetyl-CoA => Malonyl-CoA. ATP + Acetyl-CoA + HCO3- <=> ADP + Orthophosphate + Malonyl-CoA (R00742, EC 6.4.1.2). Catalysed by acetyl-CoA carboxylase, biotin carboxylase subunit: accC (D0907_15305); acetyl-CoA carboxylase carboxyl transferase subunit alpha: accA (D0907_05690); acetyl-CoA carboxylase carboxyl transferase subunit beta: D0907_05345, D0907_20430; acetyl-CoA carboxylase biotin carboxyl carrier protein: D0907_15310.
(2) Malonyl-CoA => Malonyl-[acyl-carrier protein]. Malonyl-CoA + Acyl-carrier protein <=> CoA + Malonyl-[acyl-carrier protein] (R01626, EC 2.3.1.39). Catalysed by [acyl-carrier-protein] S-malonyltransferase: fabD (D0907_09220).
(3) From the substrate of step 1: Acetyl-CoA => Acetyl-[acyl-carrier protein]. Reaction R01624. No gene is listed for this step.
(4) Acetyl-[acyl-carrier protein] + Malonyl-[acyl-carrier protein] => Acetoacetyl-[acp]. Reaction R04355 (D0907_10650, D0907_16590, D0907_09205, D0907_16605), as in step 1 of module M00083.
Alternative to steps 3-4: Acetyl-CoA + Malonyl-[acyl-carrier protein] => Acetoacetyl-[acp]. Acetyl-CoA + Malonyl-[acyl-carrier protein] <=> Acetoacetyl-[acp] + CoA + CO2 (R10707, EC 2.3.1.180). Catalysed by 3-oxoacyl-[acyl-carrier-protein] synthase III: D0907_17610; acetoacetyl-[acyl-carrier protein] synthase: D0907_07390.

Further reactions
Hexadecanoic acid => Palmitoyl-CoA. ATP + Hexadecanoic acid + CoA <=> AMP + Palmitoyl-CoA + Diphosphate (R01280, EC 6.2.1.3). Catalysed by long-chain-fatty-acid---CoA ligase: fadD (D0907_17080), D0907_19785.
Hexadecanoyl-[acp] => 3-Oxostearoyl-[acp]. Hexadecanoyl-[acp] + Malonyl-[acyl-carrier protein] <=> 3-Oxostearoyl-[acp] + Acyl-carrier protein + CO2 (R07762, EC 2.3.1.179, 2.3.1.41). Catalysed by 3-oxoacyl-[acyl-carrier-protein] synthase I: D0907_10650, D0907_16590; 3-oxoacyl-[acyl-carrier-protein] synthase II: D0907_09205, D0907_16605.
3-Oxostearoyl-[acp] => (3R)-3-Hydroxyoctadecanoyl-[acyl-carrier protein]. 3-Oxostearoyl-[acp] + NADPH + H+ <=> (3R)-3-Hydroxyoctadecanoyl-[acyl-carrier protein] + NADP+ (R07763, EC 1.1.1.100). Catalysed by 3-oxoacyl-[acyl-carrier protein] reductase: D0907_08030, fabG.
(3R)-3-Hydroxyoctadecanoyl-[acyl-carrier protein] => (2E)-Octadecenoyl-[acp]. (3R)-3-Hydroxyoctadecanoyl-[acyl-carrier protein] <=> (2E)-Octadecenoyl-[acp] + H2O (R07764, EC 2.3.1.-, 4.2.1.-). Catalysed by 3-hydroxyacyl-[acyl-carrier-protein] dehydratase: fabZ.
Links Stearoyl-CoA and Oleoyl-CoA. Stearoyl-CoA + 2 Ferrocytochrome b5 + Oxygen + 2 H+ <=> Oleoyl-CoA + 2 Ferricytochrome b5 + 2 H2O (R02222, EC 1.14.19.1). Catalysed by stearoyl-CoA desaturase (Delta-9 desaturase): D0907_15690.

Modules complete in this genome
beta-Oxidation, acyl-CoA synthesis (M00086)
Fatty acid biosynthesis, initiation (M00082)
Fatty acid biosynthesis, elongation (M00083)
beta-Oxidation (M00087)
